AGORA2 Pseudomonas mendocina NBRC 14162: Reactions with no subsystem
Organism: Pseudomonas mendocina NBRC 14162
1 reaction.

- 0.0079397 10-Formyltetrahydrofolate + 0.0079397 2-Demethylmenaquinone 8 + 0.0079397 5-Methyltetrahydrofolate + 0.0079397 acyl carrier protein + 0.0018061 Peptidoglycan polymer (n subunits) + 0.0079397 Adenosylcobalamin + 0.26756 L-alanine + 0.0079397 S-Adenosyl-L-methionine + 0.1934 L-arginine + 0.14833 L-asparagine + 0.14833 L-aspartate + 41.2914 ATP + 0.0079397 calcium(2+) + 0.0079397 Chloride + 0.0085871 cardiolipin (tetraoctadecanoyl, n-C18:0) + 0.0085871 cardiolipin (14-methyl-hexadecanoyl, anteiso-C17) + 0.0085871 cardiolipin (15-methyl-hexadecanoyl, iso-C17) + 0.0079397 CoA + 0.0079397 Co2+ + 0.025039 core oligosaccharide lipid A + 0.026124 CTP + 0.0079397 Cu2+ + 0.056954 L-cysteine + 0.0099956 dATP + 0.016874 dCTP + 0.016874 dGTP + DNA replication + 0.02504 dTDP-L-rhamnose + 0.0099956 dTTP + 0.0079397 FAD + 0.0079397 Fe2+ + 0.0079397 Fe3+ + 0.261 L-glutamine + 0.261 L-glutamate + 0.40933 Glycine + 0.0079397 Reduced glutathione + 0.042403 GTP + 41.257 H+ + 0.081948 L-histidine + 0.27043 L-isoleucine + 0.0079397 potassium + 0.02504 KDO(2)-lipid IV(A) with laurate + 0.34746 L-leucine + 0.3237 L-lysine + 0.1135 L-methionine + 0.0079397 magnesium + 0.0079397 Mn2+ + 0.0079397 Menaquinone 8 + 0.0079397 NAD+ + 0.0079397 NADP+ + 0.0085871 phosphatidylethanolamine (dioctadecanoyl, n-C18:0) + 0.0085871 Phosphatidylethanolamine (14-methyl-hexadecanoyl, anteiso-C17) + 0.0085871 Phosphatidylethanolamine (15-methyl-hexadecanoyl, iso-C17) + 0.0085871 Phosphatidylglycerol (dioctadecanoyl, n-C18:0) + 0.0085871 Phosphatidylglycerol (14-methyl-hexadecanoyl, anteiso-C17) + 0.0085871 Phosphatidylglycerol (15-methyl-hexadecanoyl, iso-C17) + 0.17619 L-phenylalanine + 0.0079397 Protoheme + 0.16103 L-proline + Protein biosynthesis + 0.0079397 Putrescine + 0.0079397 Pyridoxal 5-phosphate + 0.0079397 Ubiquinone-8 + 0.0079397 Riboflavin + RNA transcription + 0.21675 L-serine + 0.0079397 Siroheme + 0.0079397 sulfate + 0.0079397 Spermidine + 0.0079397 5,6,7,8-Tetrahydrofolate + 0.0079397 Thiamine diphosphate + 0.18684 L-threonine + 0.054496 L-tryptophan + 0.11104 L-tyrosine + 0.0018061 Undecaprenyl diphosphate + 0.028225 UTP + 0.30772 L-valine + 0.0079397 Zinc => 0.0072242 Peptidoglycan polymer (n-1 subunits) + 41.257 ADP + 0.0079397 apoprotein + Produced biomass + 0.0079397 Cobinamide + 0.0079397 5,6-Dimethylbenzimidazole + 45.354 H2O + 41.2491 phosphate + 0.18489 Diphosphate in the cytoplasm. bio1, no gene assigned.